Generated by homology with MetaCyc database (JunGeng/Microbiota-D3): anhydromuropeptides recycling I
Organism: Megasphaera elsdenii
8 reactions and 9 genes.

- L-alanyl-gamma-D-glutamyl-meso-2,6-diaminopimeloyl-D-alanine + H2O → D-alanine + L-alanyl-gamma-D-glutamyl-meso-diaminopimelate in the system. peptidoglycan LD-carboxypeptidase;muramoyltetrapeptide carboxypeptidase;L,D-carboxypeptidase (EC 3.4.17.13), encoded by WP_054335827.1 or WP_054335995.1 or WP_081009404.1.
- N-acetyl-beta-D-glucosamine-1,6-anhydro-N-acetyl-beta-D-muramate + H2O → 1,6-anhydro-N-acetyl-beta-muramate + N-acetyl-beta-D-glucosamine in the system. beta-N-acetylhexosaminidase;glcNAc-1,6-anhMurNAcaminidase (EC 3.2.1.52), encoded by WP_054335990.1.
- N-acetyl-D-muramate 6-phosphate + H2O ⇌ (R)-lactate + N-Acetyl-D-glucosamine 6-phosphate in the system. N-acetylmuramic acid 6-phosphate etherase (EC 4.2.1.126), encoded by WP_054336153.1.
- D-Glucosamine phosphate ⇌ alpha-D-glucosamine 1-phosphate in the system. phosphoglucosamine mutase (EC 5.4.2.10), encoded by WP_022497846.1.
- acetyl-CoA + alpha-D-glucosamine 1-phosphate → CoA + N-acetyl-alpha-D-glucosamine 1-phosphate + H+ in the system. glucosamine-1-phosphate N-acetyltransferase;glucosamine-1-phosphate acetyltransferase (EC 2.3.1.157), encoded by WP_014015236.1.
- N-acetyl-alpha-D-glucosamine 1-phosphate + H+ + UTP → diphosphate + UDP-N-acetyl-alpha-D-glucosamine in the system. UDP-N-acetylglucosamine pyrophosphorylase;N-acetylglucosamine-1-phosphate uridylyltransferase;N-acetylglucosamine-1-phosphate uridyltransferase;UDP-N-acetylglucosamine diphosphorylase (EC 2.7.7.23), encoded by WP_014015236.1.
- phosphoenolpyruvate + UDP-N-acetyl-alpha-D-glucosamine → phosphate + UDP-N-acetyl-alpha-D-glucosamine-enolpyruvate in the system. UDP-N-acetylglucosamine 1-carboxyvinyltransferase;UDP-N-acetylglucosamine enolpyruvyl transferase (EC 2.5.1.7), encoded by WP_014015864.1.
- NADPH + H+ + UDP-N-acetyl-alpha-D-glucosamine-enolpyruvate → NADP+ + UDP-N-acetyl-alpha-D-muramate in the system. UDP-N-acetylenolpyruvylglucosamine reductase;UDP-N-acetylenolpyruvoylglucosamine reductase (EC 1.3.1.98), encoded by WP_014016446.1.